Nitrogen metabolism in Pseudomonas aeruginosa M18
Subsystem of Path2Models BMID000000142441, a genome-scale metabolic model of Pseudomonas aeruginosa M18. It holds 27 reactions and 42 genes.
The model assigns no subsystems; reactions are grouped by the KEGG pathway of their KEGG reaction, so a group may be only a fragment of its pathway. Arrows are two-way because the pipeline did not curate directions.

1. L-Glutamate:ammonia ligase (ADP-forming), EC 6.3.1.2
   H(+) + L-glutamine zwitterion + ADP + phosphate <-> NH4(+) + ATP + L-glutamate  (intracellular)
   Genes: PAM18_0291 or PAM18_0293 or PAM18_1609 or PAM18_3004 or PAM18_3482 or PAM18_5233 or PAM18_5629 or PAM18_5644 or PAM18_3409 or PAM18_3565
   KEGG R00253

2. L-Glutamate:NADP+ oxidoreductase (transaminating), EC 1.4.1.13
   H(+) + 2-oxoglutarate + L-glutamine zwitterion + NADPH <-> NADP(+) + 2 L-glutamate  (intracellular)
   Genes: PAM18_0440 or PAM18_5150 or PAM18_5151 or PAM18_1895 or PAM18_4681 or PAM18_0053 or PAM18_1506 or PAM18_1817 or PAM18_2959 or PAM18_5109
   KEGG R00114

3. L-glutamate:NAD+ oxidoreductase (transaminating), EC 1.4.1.14
   H(+) + NADH(2-) + 2-oxoglutarate + L-glutamine zwitterion <-> NAD(+) + 2 L-glutamate  (intracellular)
   Genes: PAM18_0440 or PAM18_5150 or PAM18_5151 or PAM18_1895 or PAM18_4681 or PAM18_0053 or PAM18_1506 or PAM18_1817 or PAM18_2959 or PAM18_5109
   KEGG R00093

4. L-glutamate:NAD+ oxidoreductase (deaminating), EC 1.4.1.2, 1.4.1.3, 1.4.1.4
   H2O + NAD(+) + L-glutamate <-> H(+) + NADH(2-) + NH4(+) + 2-oxoglutarate  (intracellular)
   Genes: PAM18_1895 or PAM18_4681 or PAM18_0440 or PAM18_5150 or PAM18_5151
   KEGG R00243

5. L-Glutamate:NADP+ oxidoreductase (deaminating), EC 1.4.1.13, 1.4.1.2, 1.4.1.3, 1.4.1.4
   H2O + NADP(+) + L-glutamate <-> H(+) + NH4(+) + 2-oxoglutarate + NADPH  (intracellular)
   Genes: PAM18_4681 or PAM18_0440 or PAM18_1895 or PAM18_5150 or PAM18_5151
   KEGG R00248

6. ammonia:NAD+ oxidoreductase, EC 1.7.1.10, 1.7.99.1
   2 H(+) + NADH(2-) + hydroxylamine <-> NH4(+) + H2O + NAD(+)  (intracellular)
   Genes: PAM18_0508 or PAM18_0518
   KEGG R00143

7. NIRBD-RXN.c, EC 1.6.6.-, 1.7.1.4
   5 H(+) + 3 NADH(2-) + nitrite <-> NH4(+) + 2 H2O + 3 NAD(+)  (intracellular)
   Genes: PAM18_3265 or PAM18_3266
   KEGG R00787

8. nitrite:NAD+ oxidoreductase, EC 1.17.3.2, 1.7.1.1, 1.7.1.2
   H(+) + NADH(2-) + nitrate <-> nitrite + H2O + NAD(+)  (intracellular)
   Genes: PAM18_1067 or PAM18_1068 or PAM18_1069 or PAM18_1070 or PAM18_3267 or PAM18_3859 or PAM18_3860
   KEGG R00794

9. nitrous-oxide:NAD+ oxidoreductase, EC 1.7.1.14, 1.7.2.5, 1.7.99.7
   H2O + dinitrogen oxide + NAD(+) <-> H(+) + NADH(2-) + 2 nitric oxide  (intracellular)
   Genes: PAM18_0522 or PAM18_0523
   KEGG R02492

10. nitric-oxide:ferricytochrome-c oxidoreductase, EC 1.7.2.1
   H2O + nitric oxide + ferricytochrome c <-> H(+) + nitrite + ferrocytochrome c  (intracellular)
   Genes: PAM18_0508 or PAM18_0518
   KEGG R00783

11. nitrogen:ferricytochrome-c oxidoreductase (N2O-forming), EC 1.7.2.4
   H2O + 2 ferricytochrome c + dinitrogen <-> 2 H(+) + 2 ferrocytochrome c + dinitrogen oxide  (intracellular)
   Genes: PAM18_1575
   KEGG R02804

12. nitrous-oxide:ferricytochrome-c oxidoreductase, EC 1.7.2.5
   H2O + 2 ferricytochrome c + dinitrogen oxide <-> 2 H(+) + 2 nitric oxide + 2 ferrocytochrome c  (intracellular)
   Genes: PAM18_0522 or PAM18_0523
   KEGG R00294

13. ammonia:ferricytochrome-c oxidoreductase, EC 1.7.2.2
   6 H(+) + nitrite + 6 ferrocytochrome c <-> NH4(+) + 2 H2O + 6 ferricytochrome c  (intracellular)
   Genes: PAM18_3265 or PAM18_3266
   KEGG R05712

14. Nitrite reductase (NAD(P)H), EC 1.7.1.4
   5 H(+) + nitrite + 3 NADPH <-> NH4(+) + 2 H2O + 3 NADP(+)  (intracellular)
   Genes: PAM18_3265 or PAM18_3266
   KEGG R00789

15. nitrite:NADP+ oxidoreductase, EC 1.7.1.1, 1.7.1.2, 1.7.1.3
   H(+) + nitrate + NADPH <-> nitrite + H2O + NADP(+)  (intracellular)
   Genes: PAM18_1067 or PAM18_1068 or PAM18_1069 or PAM18_1070 or PAM18_3267 or PAM18_3859 or PAM18_3860
   KEGG R00796

16. nitrous-oxide:NADP+ oxidoreductase, EC 1.7.1.14, 1.7.2.5
   H2O + NADP(+) + dinitrogen oxide <-> H(+) + 2 nitric oxide + NADPH  (intracellular)
   Genes: PAM18_0522 or PAM18_0523
   KEGG R09446

17. nitric-oxide:oxidized azurin oxidoreductase, EC 1.7.2.1
   H2O + nitric oxide + an oxidized azurin <-> H(+) + nitrite + a reduced azurin  (intracellular)
   Genes: PAM18_0508 or PAM18_0518
   KEGG R00785

18. nitrite:acceptor oxidoreductase, EC 1.7.99.4
   nitrite + H2O + an oxidized electron acceptor <-> nitrate + AH2  (intracellular)
   Genes: PAM18_1067 or PAM18_1068 or PAM18_1069 or PAM18_1070 or PAM18_3267 or PAM18_3859 or PAM18_3860
   KEGG R00798

19. nitrite:ferredoxin oxidoreductase, EC 1.7.7.2
   nitrite + 2 oxidized ferredoxin + H2O <-> 2 reduced ferredoxin + nitrate  (intracellular)
   Genes: PAM18_1067 or PAM18_1068 or PAM18_1069 or PAM18_1070 or PAM18_3267 or PAM18_3859 or PAM18_3860
   KEGG R00791

20. Ammonia:ferredoxin oxidoreductase, EC 1.7.7.1
   7 H(+) + nitrite + 6 reduced ferredoxin <-> NH4(+) + 6 oxidized ferredoxin + 2 H2O  (intracellular)
   Genes: PAM18_3265 or PAM18_3266
   KEGG R00790

21. Carbon-dioxide:ammonia ligase (ADP-forming,carbamate-phosphorylating), EC 6.3.4.16
   3 H(+) + carbamoyl phosphate(2-) + 2 ADP + phosphate <-> CO(2) + NH4(+) + H2O + 2 ATP  (intracellular)
   Genes: PAM18_5290
   KEGG R00149

22. carbonate hydro-lyase (carbon-dioxide-forming), EC 1.6.5.4, 4.2.1.1
   H(+) + bicarbonate <-> CO(2) + H2O  (intracellular)
   Genes: PAM18_0104 or PAM18_2991 or PAM18_4782
   KEGG R00132, R10092

23. Cyanate C-N-lyase, EC 4.2.1.104
   H(+) + CO(2) + carbamate <-> H(+) + isocyanic acid + bicarbonate  (intracellular)
   Genes: PAM18_2992
   KEGG R03546

24. R09809, EC 1.7.1.14
   H2O + dinitrogen oxide <-> NH4(+) + nitric oxide  (intracellular)
   Genes: PAM18_0522 or PAM18_0523
   KEGG R09809

25. R09808, EC 1.7.1.14
   dinitrogen oxide + dinitrogen <-> hydrogen azide + nitric oxide  (intracellular)
   Genes: PAM18_0522 or PAM18_0523
   KEGG R09808

26. ethylnitronate:oxygen 2-oxidoreductase (nitrite-forming), EC 1.13.12.16
   H(+) + nitrite + H2O + flavin mononucleotide + acetaldehyde <-> FMNH2 + nitroethane + dioxygen  (intracellular)
   Genes: PAM18_0641 or PAM18_0735 or PAM18_4022
   KEGG R00025

27. ATP:carbamate phosphotransferase, EC 2.7.2.2, 6.3.4.16
   ATP + carbamate <-> carbamoyl phosphate(2-) + ADP  (intracellular)
   Genes: PAM18_5290
   KEGG R01395

Genes: PAM18_0440, PAM18_5150, PAM18_5151, PAM18_1895, PAM18_4681, PAM18_0053, PAM18_1506, PAM18_1817, PAM18_2959, PAM18_5109, PAM18_0291, PAM18_0293, PAM18_1609, PAM18_3004, PAM18_3482, PAM18_5233, PAM18_5629, PAM18_5644, PAM18_3409, PAM18_3565, PAM18_1067, PAM18_1068, PAM18_1069, PAM18_1070, PAM18_3267, PAM18_3859, PAM18_3860, PAM18_0641, PAM18_0735, PAM18_4022, PAM18_0508, PAM18_0518, PAM18_3265, PAM18_3266, PAM18_1575, PAM18_0104, PAM18_2991, PAM18_4782, PAM18_2992, PAM18_5290, PAM18_0522, PAM18_0523